One subsystem of AGORA2 Escherichia coli E110019, a genome-scale metabolic model of Escherichia coli E110019, version 2.01: 9 reactions and 8 genes.

- (S)-3-hydroxybutanoyl-CoA(4-) ⇌ (R)-3-hydroxybutanoyl-CoA(4-) in the cytosol. (S)-3-Hydroxybutanoyl-coa[c] 3-epimerase (EC 5.1.2.3), encoded by (ECE110019_RS05925 or ECE110019_RS15180) or (ECE110019_RS15180 or ECE110019_RS05925).
- Acetoacetyl-CoA + Acetate ⇌ Acetoacetate + Acetyl-CoA in the cytosol. Acetyl-CoA:acetoacetyl-CoA transferase, reversible (EC 2.8.3.8), encoded by ECE110019_RS11185 and ECE110019_RS11185.
- (R)-3-hydroxybutyrate + NAD+ ⇌ Acetoacetate + H+ + NADH in the cytosol. (R)-3-Hydroxybutanoate:NAD+ oxidoreductase (EC 1.1.1.30), encoded by ECE110019_RS14790.
- Acetate + Butanoyl-CoA ⇌ Acetyl-CoA + Butyrate in the cytosol. Acetyl-CoA:butyrate-CoA transferase, reversible (EC 2.8.3.8), encoded by ECE110019_RS11185 and ECE110019_RS11185.
- FAD + glutaryl-CoA(5-) + H+ → crotonoyl-CoA(4-) + CO2 + FADH2 in the cytosol. glutaryl-CoA dehydrogenase (EC 1.3.8.6), no gene assigned.
- crotonoyl-CoA(4-) + H+ + NADH ⇌ Butanoyl-CoA + NAD+ in the cytosol. acyl-CoA dehydrogenase (butanoyl-CoA) (EC 1.3.8.1), encoded by ECE110019_RS09805.
- D-Malate + NAD+ → CO2 + NADH + Pyruvate in the cytosol. malate decarboxylating oxidoreductase (decarboxylating) (EC 1.1.1.83), encoded by ECE110019_RS23795 and ECE110019_RS23795.
- H2O + NAD+ + Succinic semialdehyde ⇌ 2 H+ + NADH + Succinate in the cytosol. succinate-semialdehyde dehydrogenase (NAD), reversible (EC 1.2.1.16, 1.2.1.24), encoded by ECE110019_RS00540.
- H2O + NADP+ + Succinic semialdehyde ⇌ 2 H+ + NADPH + Succinate in the cytosol. succinate-semialdehyde dehydrogenase (NADP), reversible (EC 1.2.1.16), encoded by ECE110019_RS22395.

Subsystem: Butanoate metabolism